Anthocyanin biosynthesis in an organism or community that the file does not name
Subsystem of BF_RA_Cellulose (itsamit/BovineGut), a genome-scale metabolic model of an organism or community that the file does not name. It holds 12 reactions and 4 genes.
The model file names no subsystems; reactions are grouped by the subsystem or pathway that their identifiers have in BiGG, VMH, KEGG or MetaCyc, so a group may be only a fragment of its pathway.

- 4-Coumaroyl-CoA + Pelargonin <-> Pelargonidin 3-O-beta-D-glucoside 5-O-(6-coumaroyl-beta-D-glucoside) + CoA in the c0ra. hydroxycinnamoyl CoA anthocyanidin 3 5 diglucoside 5 O glucoside 6 O hydroxycinnamoyltransferase (EC 2.3.1.153), encoded by fig|6666666.1104744.peg.625 or fig|6666666.1104744.peg.3912 or fig|6666666.1104744.peg.4108.
- Caffeoyl-CoA + Cyanin <-> Cyanidin 3-glucoside 5-caffeoylglucoside + CoA in the c0ra. hydroxycinnamoyl CoA anthocyanidin 3 5 diglucoside 5 O glucoside 6 O hydroxycinnamoyltransferase (EC 2.3.1.153), encoded by fig|6666666.1104744.peg.625 or fig|6666666.1104744.peg.3912 or fig|6666666.1104744.peg.4108.
- Delphin + Caffeoyl-CoA <-> Delphinidin 3-glucoside 5-caffoyl-glucoside + CoA in the c0ra. hydroxycinnamoyl CoA anthocyanidin 3 5 diglucoside 5 O glucoside 6 O hydroxycinnamoyltransferase (EC 2.3.1.153), encoded by fig|6666666.1104744.peg.3912 or fig|6666666.1104744.peg.625 or fig|6666666.1104744.peg.4108.
- 4-Coumaroyl-CoA + Delphin <-> Delphinidin 3-O-beta-D-glucoside 5-O-(6-coumaroyl-beta-D-glucoside) + CoA in the c0ra. hydroxycinnamoyl CoA anthocyanidin 3 5 diglucoside 5 O glucoside 6 O hydroxycinnamoyltransferase (EC 2.3.1.153), encoded by fig|6666666.1104744.peg.625 or fig|6666666.1104744.peg.3912 or fig|6666666.1104744.peg.4108.
- Caffeoyl-CoA + Pelargonin <-> Pelargonidin 3-glucoside 5-caffeoylglucoside + CoA in the c0ra. hydroxycinnamoyl CoA anthocyanidin 3 5 diglucoside 5 O glucoside 6 O hydroxycinnamoyltransferase (EC 2.3.1.153), encoded by fig|6666666.1104744.peg.4108 or fig|6666666.1104744.peg.625 or fig|6666666.1104744.peg.3912.
- 4-Coumaroyl-CoA + Cyanin <-> Cyanidin 3-O-beta-D-glucoside 5-O-(6-coumaroyl-beta-D-glucoside) + CoA in the c0ra. hydroxycinnamoyl CoA anthocyanidin 3 5 diglucoside 5 O glucoside 6 O hydroxycinnamoyltransferase (EC 2.3.1.153), encoded by fig|6666666.1104744.peg.625 or fig|6666666.1104744.peg.3912 or fig|6666666.1104744.peg.4108.
- 4-Coumaroyl-CoA + Pelargonin <-> Pelargonidin 3-O-beta-D-glucoside 5-O-(6-coumaroyl-beta-D-glucoside) + CoA in the c0bf. hydroxycinnamoyl CoA anthocyanidin 3 5 diglucoside 5 O glucoside 6 O hydroxycinnamoyltransferase (EC 2.3.1.153), encoded by fig|6666666.1032887.peg.15.
- Caffeoyl-CoA + Cyanin <-> Cyanidin 3-glucoside 5-caffeoylglucoside + CoA in the c0bf. hydroxycinnamoyl CoA anthocyanidin 3 5 diglucoside 5 O glucoside 6 O hydroxycinnamoyltransferase (EC 2.3.1.153), encoded by fig|6666666.1032887.peg.15.
- Delphin + Caffeoyl-CoA <-> Delphinidin 3-glucoside 5-caffoyl-glucoside + CoA in the c0bf. hydroxycinnamoyl CoA anthocyanidin 3 5 diglucoside 5 O glucoside 6 O hydroxycinnamoyltransferase (EC 2.3.1.153), encoded by fig|6666666.1032887.peg.15.
- 4-Coumaroyl-CoA + Delphin <-> Delphinidin 3-O-beta-D-glucoside 5-O-(6-coumaroyl-beta-D-glucoside) + CoA in the c0bf. hydroxycinnamoyl CoA anthocyanidin 3 5 diglucoside 5 O glucoside 6 O hydroxycinnamoyltransferase (EC 2.3.1.153), encoded by fig|6666666.1032887.peg.15.
- Caffeoyl-CoA + Pelargonin <-> Pelargonidin 3-glucoside 5-caffeoylglucoside + CoA in the c0bf. hydroxycinnamoyl CoA anthocyanidin 3 5 diglucoside 5 O glucoside 6 O hydroxycinnamoyltransferase (EC 2.3.1.153), encoded by fig|6666666.1032887.peg.15.
- 4-Coumaroyl-CoA + Cyanin <-> Cyanidin 3-O-beta-D-glucoside 5-O-(6-coumaroyl-beta-D-glucoside) + CoA in the c0bf. hydroxycinnamoyl CoA anthocyanidin 3 5 diglucoside 5 O glucoside 6 O hydroxycinnamoyltransferase (EC 2.3.1.153), encoded by fig|6666666.1032887.peg.15.